AGORA2 Salmonella enterica subsp enterica serovar Agona str 72 A 52: Zeatin biosynthesis
Organism: Salmonella enterica subsp enterica serovar Agona str 72 A 52
3 reactions and 3 genes.

reaction | equation | compartment | EC | gene rule | PMID
2-Isopentenyl-diphosphate:ATP delta2-isopentenyltransferase | ATP + Dimethylallyl diphosphate + H+ <=> Isopentenyladenosine-5-triphosphate + Diphosphate | cytosol | - | SA72_RS10755 or WP_000764711.1 | -
O-Acetyl-L-serine acetate-lyase (adding N6-substituted adenine) | O-Acetyl-L-serine + trans-Zeatin <=> Acetate + H+ + Lupinate | cytosol | - | WP_001109234.1 | -
2-Isopentenyl-diphosphate:ADP delta2-isopentenyltransferase | ADP + Dimethylallyl diphosphate + H+ <=> Isopnetenyladenosine-5-diphosphate + Diphosphate | cytosol | - | SA72_RS10755 or WP_000764711.1 | -